# Metabolic pathways - Rhodococcus pyridinivorans SB3094 (part 7 of 9)
KEGG pathway rpy01100
Organism: Rhodococcus pyridinivorans SB3094 (Prokaryotes > Bacteria > Actinomycetota > Rhodococcus)
Projected from a reference pathway through KEGG orthologs, so not all of it need apply to this organism.

## Further reactions
* (S)-3-Methyl-2-oxopentanoic acid <=> [Dihydrolipoyllysine-residue (2-methylpropanoyl)transferase] S-(2-methylbutanoyl)dihydrolipoyllysine. (S)-3-Methyl-2-oxopentanoic acid + Enzyme N6-(lipoyl)lysine <=> [Dihydrolipoyllysine-residue (2-methylpropanoyl)transferase] S-(2-methylbutanoyl)dihydrolipoyllysine + CO2 (R04225, EC 1.2.4.4). Catalysed by 2-oxoisovalerate dehydrogenase E1 component subunit alpha: Y013_24380; 2-oxoisovalerate dehydrogenase E1 component subunit beta: Y013_24375; 2-oxoisovalerate dehydrogenase E1 component: Y013_11450.
* (S)-2-Methylbutanoyl-CoA <=> [Dihydrolipoyllysine-residue (2-methylpropanoyl)transferase] S-(2-methylbutanoyl)dihydrolipoyllysine. (S)-2-Methylbutanoyl-CoA + Enzyme N6-(dihydrolipoyl)lysine <=> CoA + [Dihydrolipoyllysine-residue (2-methylpropanoyl)transferase] S-(2-methylbutanoyl)dihydrolipoyllysine (R03174, EC 2.3.1.168). Catalysed by 2-oxoisovalerate dehydrogenase E2 component (dihydrolipoyl transacylase): Y013_24370.
* D-Fructose <=> D-Fructose 6-phosphate. ATP + D-Fructose <=> ADP + D-Fructose 6-phosphate (R00760, EC 2.7.1.4). Catalysed by fructokinase: Y013_22155.
* D-Fructose 1-phosphate <=> Glycerone phosphate. D-Fructose 1-phosphate <=> Glycerone phosphate + D-Glyceraldehyde (R02568, EC 4.1.2.13). Catalysed by fructose-bisphosphate aldolase, class II: Y013_10600, Y013_14720.
* D-Fructose 1-phosphate <=> D-Fructose 1,6-bisphosphate. ATP + D-Fructose 1-phosphate <=> ADP + D-Fructose 1,6-bisphosphate (R13203, EC 2.7.1.56). Catalysed by 1-phosphofructokinase: Y013_01595, Y013_09675.
* D-Fructose <=> D-Fructose 1-phosphate. Protein N(pi)-phospho-L-histidine + D-Fructose <=> Protein histidine + D-Fructose 1-phosphate (R03232, EC 2.7.1.202). Catalysed by fructose PTS system EIIBC or EIIC component: Y013_01590.
* beta-D-Glucose <=> beta-D-Glucose 6-phosphate. ATP + beta-D-Glucose <=> ADP + beta-D-Glucose 6-phosphate (R01600, EC 2.7.1.2). Catalysed by glucokinase: Y013_05890, Y013_11560.
* beta-D-Glucose <=> beta-D-Glucose 6-phosphate. Polyphosphate + beta-D-Glucose <=> Polyphosphate + beta-D-Glucose 6-phosphate (R02187, EC 2.7.1.63). Catalysed by polyphosphate glucokinase: Y013_01840.
* alpha-D-Glucose 6-phosphate <=> alpha-D-Glucose. Protein N(pi)-phospho-L-histidine + D-Glucose <=> Protein histidine + alpha-D-Glucose 6-phosphate (R02738, EC 2.7.1.199). Catalysed by sugar PTS system EIIA component: Y013_08670.
* CTP <=> CMP. CTP + H2O <=> CMP + Diphosphate (R00515, EC 3.6.1.9, 3.6.1.-). Catalysed by nucleoside triphosphate diphosphatase: Y013_21630; nucleoside triphosphate pyrophosphatase: Y013_07770.
* CMP <=> Cytidine. CMP + H2O <=> Cytidine + Orthophosphate (R00511, EC 3.1.3.5). Catalysed by 5'-nucleotidase: Y013_03635, Y013_17750; 5'-nucleotidase: Y013_03740; 5'/3'-nucleotidase: Y013_09680.
* Cytidine <=> Uridine. Cytidine + H2O <=> Uridine + Ammonia (R01878, EC 3.5.4.5). Catalysed by cytidine deaminase: Y013_08005.
* Uracil <=> Pseudouridine 5'-phosphate. Uracil + D-Ribose 5-phosphate <=> Pseudouridine 5'-phosphate + H2O (R01055, EC 4.2.1.70). Catalysed by pseudouridylate synthase: Y013_24160.
* Cytidine <=> Cytosine. Cytidine + Orthophosphate <=> Cytosine + alpha-D-Ribose 1-phosphate (R02296, EC 2.4.2.2). Catalysed by purine/pyrimidine-nucleoside phosphorylase: Y013_03515.
* CDP <=> CMP. ATP + CMP <=> ADP + CDP (R00512, EC 2.7.4.25). Catalysed by CMP/dCMP kinase: Y013_04590.
* dCTP <=> dUTP. dCTP + H2O <=> dUTP + Ammonia (R02325, EC 3.5.4.13). Catalysed by dCTP deaminase: Y013_11335, Y013_15455.
* dUDP <=> dUMP. ATP + dUMP <=> ADP + dUDP (R02098, EC 2.7.4.9). Catalysed by dTMP kinase: Y013_07595.
* L-Serine <=> L-Cysteine. L-Serine + Hydrogen sulfide <=> L-Cysteine + H2O (R00891, EC 4.2.1.22). Catalysed by cystathionine beta-synthase: Y013_21800.
* L-Serine <=> 5,10-Methylenetetrahydromethanopterin. L-Serine + 5,6,7,8-Tetrahydromethanopterin <=> 5,10-Methylenetetrahydromethanopterin + Glycine + H2O (R09099, EC 2.1.2.1). Catalysed by glycine hydroxymethyltransferase: Y013_21870.
* Chitobiose <=> N-Acetyl-D-glucosamine. Chitobiose + H2O <=> 2 N-Acetyl-D-glucosamine (R00022, EC 3.2.1.52). Catalysed by beta-N-acetylhexosaminidase: Y013_11505.
* Uroporphyrinogen I <=> Coproporphyrinogen I. Uroporphyrinogen I <=> Coproporphyrinogen I + 4 CO2 (R04972, EC 4.1.1.37). Catalysed by uroporphyrinogen decarboxylase: Y013_01945.
* Protoporphyrin <=> Magnesium protoporphyrin. ATP + Protoporphyrin + Magnesium cation + H2O <=> ADP + Orthophosphate + Magnesium protoporphyrin + 2 H+ (R03877, EC 6.6.1.1). Catalysed by magnesium chelatase subunit D: Y013_10520, Y013_14640; magnesium chelatase subunit I: Y013_21190.
* Heme <=> Heme O. Heme + H2O + trans,trans-Farnesyl diphosphate <=> Heme O + Diphosphate (R07411, EC 2.5.1.141). Catalysed by heme o synthase: Y013_02630.
* Heme O <=> Heme A. Heme O + H2O + 2 Acceptor <=> Heme A + 2 Reduced acceptor (R07412, EC 1.17.99.9). Catalysed by heme a synthase: Y013_02645.
* Heme <=> Biliverdin. Heme + 6 Reduced ferredoxin + 3 Oxygen + 6 H+ <=> Biliverdin + Fe2+ + CO + 6 Oxidized ferredoxin + 3 H2O (R11579, EC 1.14.15.20). Catalysed by heme oxygenase (biliverdin-producing, ferredoxin): Y013_02955.
* Hydroxyproline <=> L-1-Pyrroline-3-hydroxy-5-carboxylate. Hydroxyproline + NAD+ <=> L-1-Pyrroline-3-hydroxy-5-carboxylate + NADH + H+ (R03291, EC 1.5.1.2). Catalysed by pyrroline-5-carboxylate reductase: Y013_09400.
* Hydroxyproline <=> L-1-Pyrroline-3-hydroxy-5-carboxylate. Hydroxyproline + NADP+ <=> L-1-Pyrroline-3-hydroxy-5-carboxylate + NADPH + H+ (R03293, EC 1.5.1.2). Catalysed by pyrroline-5-carboxylate reductase: Y013_09400.
* alpha-D-Ribose 1-phosphate <=> D-Ribose 5-phosphate (R01057, EC 5.4.2.2). Catalysed by phosphoglucomutase: Y013_07220.
* UMP <=> UTP. UTP + H2O <=> UMP + Diphosphate (R00662, EC 3.6.1.9, 3.6.1.-). Catalysed by nucleoside triphosphate diphosphatase: Y013_21630; nucleoside triphosphate pyrophosphatase: Y013_07770.
* UMP <=> Uridine. UMP + H2O <=> Uridine + Orthophosphate (R00963, EC 3.1.3.5). Catalysed by 5'-nucleotidase: Y013_03635, Y013_17750; 5'-nucleotidase: Y013_03740; 5'/3'-nucleotidase: Y013_09680.
* UMP <=> Uracil. UMP + Diphosphate <=> Uracil + 5-Phospho-alpha-D-ribose 1-diphosphate (R00966, EC 2.4.2.9). Catalysed by uracil phosphoribosyltransferase: Y013_07965; pyrimidine operon attenuation protein / uracil phosphoribosyltransferase: Y013_02365.
* Thiamin diphosphate <=> Thiamin monophosphate. Thiamin diphosphate + H2O <=> Thiamin monophosphate + Orthophosphate (R00615, EC 3.6.1.-). Catalysed by ribosome biogenesis GTPase / thiamine phosphate phosphatase: Y013_03280, Y013_07525.
* Thiamin diphosphate <=> Thiamin triphosphate. Thiamin diphosphate + ADP <=> Thiamin triphosphate + AMP (R11319, EC 2.7.4.3). Catalysed by adenylate kinase: Y013_08485.
* Inositol 1-phosphate <=> myo-Inositol. Inositol 1-phosphate + H2O <=> myo-Inositol + Orthophosphate (R01185, EC 3.1.3.25). Catalysed by myo-inositol-1(or 4)-monophosphatase: Y013_01845, Y013_05375.
* 1-Phosphatidyl-D-myo-inositol <=> Phosphatidyl-myo-inositol monomannoside. GDP-D-mannose + 1-Phosphatidyl-D-myo-inositol <=> GDP + Phosphatidyl-myo-inositol monomannoside (R12038, EC 2.4.1.345). Catalysed by phosphatidyl-myo-inositol alpha-mannosyltransferase: Y013_02060.
* Triacylated phosphatidyl-myo-inositol monomannoside <=> Triacylated phosphatidyl-myo-inositol dimannoside. GDP-D-mannose + Triacylated phosphatidyl-myo-inositol monomannoside <=> GDP + Triacylated phosphatidyl-myo-inositol dimannoside (R12041, EC 2.4.1.346). Catalysed by phosphatidyl-myo-inositol dimannoside synthase: Y013_05915.
* Phosphatidyl-myo-inositol monomannoside <=> Phosphatidyl-myo-inositol dimannoside. GDP-D-mannose + Phosphatidyl-myo-inositol monomannoside <=> GDP + Phosphatidyl-myo-inositol dimannoside (R12040, EC 2.4.1.346). Catalysed by phosphatidyl-myo-inositol dimannoside synthase: Y013_05915.
* Menaquinone <=> Menaquinol. Menaquinone + H+ + NADH <=> Menaquinol + NAD+ (R02964, EC 1.6.5.2). Catalysed by NAD(P)H dehydrogenase (quinone): Y013_03950, Y013_12410.
* 4-Hydroxybenzoate <=> 4-Hydroxybenzaldehyde. 4-Hydroxybenzaldehyde + NAD+ + H2O <=> 4-Hydroxybenzoate + NADH + H+ (R01293, EC 1.2.1.28). Catalysed by benzaldehyde dehydrogenase (NAD): Y013_22045.
* 4-Hydroxybenzoate <=> 3,4-Dihydroxybenzoate. 4-Hydroxybenzoate + Oxygen + NADPH + H+ <=> 3,4-Dihydroxybenzoate + NADP+ + H2O (R01298, EC 1.14.13.2). Catalysed by p-hydroxybenzoate 3-monooxygenase: Y013_15850.
* 2-Polyprenyl-6-methoxy-1,4-benzoquinone <=> 2-Polyprenyl-3-methyl-6-methoxy-1,4-benzoquinone. 2-Polyprenyl-6-methoxy-1,4-benzoquinone + S-Adenosyl-L-methionine <=> 2-Polyprenyl-3-methyl-6-methoxy-1,4-benzoquinone + S-Adenosyl-L-homocysteine (R08774). Catalysed by demethylmenaquinone methyltransferase / 2-methoxy-6-polyprenyl-1,4-benzoquinol methylase: Y013_09160.
* Links Ubiquinol and Ubiquinone. 2 Ubiquinol + Oxygen + 4 H+ <=> 2 Ubiquinone + 2 H2O + 4 H+ (R11325, EC 7.1.1.7). Catalysed by cytochrome bd ubiquinol oxidase subunit I: Y013_19945; cytochrome bd ubiquinol oxidase subunit II: Y013_19950.
* meso-2,6-Diaminoheptanedioate <=> UDP-N-acetylmuramoyl-L-alanyl-gamma-D-glutamyl-meso-2,6-diaminopimelate. ATP + UDP-N-acetylmuramoyl-L-alanyl-D-glutamate + meso-2,6-Diaminoheptanedioate <=> ADP + Orthophosphate + UDP-N-acetylmuramoyl-L-alanyl-gamma-D-glutamyl-meso-2,6-diaminopimelate (R02788, EC 6.3.2.13). Catalysed by UDP-N-acetylmuramoyl-L-alanyl-D-glutamate--2,6-diaminopimelate ligase: Y013_03000, Y013_05780.
* UDP-N-acetylmuramoyl-L-alanyl-gamma-D-glutamyl-meso-2,6-diaminopimelate <=> UDP-N-acetylmuramoyl-L-alanyl-D-glutamyl-6-carboxy-L-lysyl-D-alanyl-D-alanine. ATP + UDP-N-acetylmuramoyl-L-alanyl-gamma-D-glutamyl-meso-2,6-diaminopimelate + D-Alanyl-D-alanine <=> ADP + Orthophosphate + UDP-N-acetylmuramoyl-L-alanyl-D-glutamyl-6-carboxy-L-lysyl-D-alanyl-D-alanine (R04617, EC 6.3.2.10). Catalysed by UDP-N-acetylmuramoyl-tripeptide--D-alanyl-D-alanine ligase: Y013_05775.
* UDP-N-acetylmuramoyl-L-alanyl-D-glutamyl-6-carboxy-L-lysyl-D-alanyl-D-alanine <=> Undecaprenyl-diphospho-N-acetylmuramoyl-L-alanyl-D-glutamyl-meso-2,6-diaminopimeloyl-D-alanyl-D-alanine. UDP-N-acetylmuramoyl-L-alanyl-D-glutamyl-6-carboxy-L-lysyl-D-alanyl-D-alanine + di-trans,poly-cis-Undecaprenyl phosphate <=> UMP + Undecaprenyl-diphospho-N-acetylmuramoyl-L-alanyl-D-glutamyl-meso-2,6-diaminopimeloyl-D-alanyl-D-alanine (R05630, EC 2.7.8.13). Catalysed by phospho-N-acetylmuramoyl-pentapeptide-transferase: Y013_05770.
* Undecaprenyl-diphospho-N-acetylmuramoyl-L-alanyl-D-glutamyl-meso-2,6-diaminopimeloyl-D-alanyl-D-alanine <=> Undecaprenyl-diphospho-N-acetylmuramoyl-(N-acetylglucosamine)-L-alanyl-D-glutamyl-meso-2,6-diaminopimeloyl-D-alanyl-D-alanine. Undecaprenyl-diphospho-N-acetylmuramoyl-L-alanyl-D-glutamyl-meso-2,6-diaminopimeloyl-D-alanyl-D-alanine + UDP-N-acetyl-alpha-D-glucosamine <=> Undecaprenyl-diphospho-N-acetylmuramoyl-(N-acetylglucosamine)-L-alanyl-D-glutamyl-meso-2,6-diaminopimeloyl-D-alanyl-D-alanine + UDP (R05032, EC 2.4.1.227). Catalysed by UDP-N-acetylglucosamine--N-acetylmuramyl-(pentapeptide) pyrophosphoryl-undecaprenol N-acetylglucosamine transferase: Y013_05755, Y013_10360, Y013_14480.
* UDP-glucose <=> D-Glucose 1-phosphate. UDP-glucose + H2O <=> UMP + D-Glucose 1-phosphate (R00287, EC 3.6.1.9). Catalysed by nucleoside triphosphate diphosphatase: Y013_21630.
* Sucrose <=> D-Glucose + D-Fructose. Sucrose + H2O <=> D-Fructose + D-Glucose (R00801, EC 3.2.1.20). Catalysed by alpha-glucosidase: Y013_00490.
* alpha,alpha-Trehalose <=> D-Glucose. alpha,alpha-Trehalose + H2O <=> 2 D-Glucose (R00010, EC 3.2.1.28). Catalysed by alpha,alpha-trehalase: Y013_06540.
* UDP-glucose <=> alpha,alpha'-Trehalose 6-phosphate. UDP-glucose + alpha-D-Glucose 6-phosphate <=> UDP + alpha,alpha'-Trehalose 6-phosphate (R02737, EC 2.4.1.15). Catalysed by trehalose 6-phosphate synthase: Y013_09705, Y013_19535.
* alpha,alpha'-Trehalose 6-phosphate <=> alpha,alpha-Trehalose. alpha,alpha'-Trehalose 6-phosphate + H2O <=> alpha,alpha-Trehalose + Orthophosphate (R02778, EC 3.1.3.12). Catalysed by trehalose 6-phosphate phosphatase: Y013_03990.
* Cellobiose <=> D-Glucose. Cellobiose + H2O <=> 2 D-Glucose (R00306, EC 3.2.1.21). Catalysed by beta-glucosidase: Y013_23530.
* Cellodextrin <=> Cellobiose. Cellodextrin + (n-2) H2O <=> (n-2) D-Glucose + Cellobiose (R02887, EC 3.2.1.21). Catalysed by beta-glucosidase: Y013_23530.
* beta-D-Glucoside <=> D-Glucose. beta-D-Glucoside + H2O <=> D-Glucose + ROH (R03527, EC 3.2.1.21). Catalysed by beta-glucosidase: Y013_23530.
* D-Glucuronolactone <=> D-Glucarate. D-Glucuronolactone + NAD+ + 2 H2O <=> D-Glucarate + NADH + H+ (R02957, EC 1.2.1.3). Catalysed by aldehyde dehydrogenase (NAD+): Y013_11580, Y013_23855, Y013_24210.
* 2,5-Dioxopentanoate <=> 2-Oxoglutarate. 2,5-Dioxopentanoate + NAD+ + H2O <=> 2-Oxoglutarate + NADH + H+ (R11768, EC 1.2.1.-). Catalysed by alpha-ketoglutaric semialdehyde dehydrogenase: Y013_18110.
* O-Succinyl-L-homoserine <=> 2-Oxobutanoate. O-Succinyl-L-homoserine + H2O <=> 2-Oxobutanoate + Succinate + Ammonia (R00999, EC 2.5.1.48). Catalysed by cystathionine gamma-synthase: Y013_21805.
* O-Succinyl-L-homoserine <=> L-Homocysteine. O-Succinyl-L-homoserine + Hydrogen sulfide <=> L-Homocysteine + Succinate (R01288, EC 2.5.1.48, 2.5.1.-). Catalysed by cystathionine gamma-synthase: Y013_21805; O-succinylhomoserine sulfhydrylase: Y013_10275, Y013_14395.
* Toluate <=> cis-1,2-Dihydroxy-4-methylcyclohexa-3,5-diene-1-carboxylate. Toluate + Oxygen + NADPH + H+ <=> cis-1,2-Dihydroxy-4-methylcyclohexa-3,5-diene-1-carboxylate + NADP+ (R05291, EC 1.14.12.-). Catalysed by benzoate/toluate 1,2-dioxygenase subunit alpha: Y013_13585; benzoate/toluate 1,2-dioxygenase subunit beta: Y013_13590; benzoate/toluate 1,2-dioxygenase reductase component: Y013_13595.
* cis-1,2-Dihydroxy-4-methylcyclohexa-3,5-diene-1-carboxylate <=> 4-Methylcatechol. cis-1,2-Dihydroxy-4-methylcyclohexa-3,5-diene-1-carboxylate + NADP+ <=> 4-Methylcatechol + CO2 + NADPH + H+ (R05293, EC 1.3.1.67). Catalysed by dihydroxycyclohexadiene carboxylate dehydrogenase: benD.
* Indole-3-acetaldehyde <=> Indole-3-acetate. Indole-3-acetaldehyde + NAD+ + H2O <=> Indole-3-acetate + NADH + H+ (R02678, EC 1.2.1.3). Catalysed by aldehyde dehydrogenase (NAD+): Y013_11580, Y013_23855, Y013_24210.
* (Indol-3-yl)acetamide <=> Indole-3-acetate. (Indol-3-yl)acetamide + H2O <=> Indole-3-acetate + Ammonia (R03096, EC 3.5.1.4). Catalysed by amidase: Y013_00710, Y013_06400, Y013_06900, Y013_12460, Y013_25765.
* 3-Oxoadipate <=> 2-Maleylacetate. 3-Oxoadipate + NAD+ <=> 2-Maleylacetate + NADH + H+ (R02988, EC 1.3.1.32). Catalysed by maleylacetate reductase: Y013_21430.
* 3-Oxoadipate <=> 2-Maleylacetate. 3-Oxoadipate + NADP+ <=> 2-Maleylacetate + NADPH + H+ (R02989, EC 1.3.1.32). Catalysed by maleylacetate reductase: Y013_21430.
* 3,4-Dihydroxyphenylacetaldehyde <=> 3,4-Dihydroxyphenylacetate. 3,4-Dihydroxyphenylacetaldehyde + NAD+ + H2O <=> 3,4-Dihydroxyphenylacetate + NADH + H+ (R03300, EC 1.2.1.39). Catalysed by phenylacetaldehyde dehydrogenase: Y013_22610, Y013_25440.
* 3-Hydroxyanthranilate <=> Cinnavalininate. 2 3-Hydroxyanthranilate + 4 Oxygen <=> Cinnavalininate + 2 Superoxide + 2 Hydrogen peroxide + 2 H+ (R02670, EC 1.11.1.21, 1.11.1.6). Catalysed by catalase: Y013_16760, Y013_16810, Y013_18380; catalase-peroxidase: Y013_06080.
* Nicotinate D-ribonucleotide <=> Nicotinate. Nicotinate D-ribonucleotide + Diphosphate + ADP + Orthophosphate <=> Nicotinate + 5-Phospho-alpha-D-ribose 1-diphosphate + ATP + H2O + H+ (R01724, EC 6.3.4.21). Catalysed by nicotinate phosphoribosyltransferase: Y013_00120.
* Nicotinate <=> Nicotinamide. Nicotinamide + H2O <=> Nicotinate + Ammonia (R01268, EC 3.5.1.19). Catalysed by nicotinamidase/pyrazinamidase: Y013_00115.
* Nicotinate D-ribonucleotide <=> Deamino-NAD+. Deamino-NAD+ + H2O <=> AMP + Nicotinate D-ribonucleotide (R03004, EC 3.6.1.22, 3.6.1.9). Catalysed by NAD+ diphosphatase: Y013_07340, Y013_12995; nucleoside triphosphate diphosphatase: Y013_21630.
* Nicotinate D-ribonucleotide <=> Nicotinate D-ribonucleoside. Nicotinate D-ribonucleotide + H2O <=> Nicotinate D-ribonucleoside + Orthophosphate (R03346, EC 3.1.3.5). Catalysed by 5'-nucleotidase: Y013_03635, Y013_17750; 5'-nucleotidase: Y013_03740; 5'/3'-nucleotidase: Y013_09680.
* Nicotinate D-ribonucleoside <=> Nicotinate. Nicotinate D-ribonucleoside + Orthophosphate <=> Nicotinate + alpha-D-Ribose 1-phosphate + H+ (R02295, EC 2.4.2.1). Catalysed by purine-nucleoside phosphorylase: Y013_07950.
* NAD+ <=> NADP+. ATP + NAD+ <=> ADP + NADP+ (R00104, EC 2.7.1.23). Catalysed by NAD+ kinase: ppnK (Y013_04645).
* NAD+ <=> Nicotinamide. NAD+ + Histone N6-acetyl-L-lysine + H2O <=> Nicotinamide + Histone-L-lysine + O-Acetyl-ADP-ribose + H+ (R10633, EC 2.3.1.286). Catalysed by NAD-dependent protein deacetylase/lipoamidase: Y013_24340.
* NAD+ <=> Nicotinamide. NAD+ + Protein N6-acetyl-L-lysine + H2O <=> Nicotinamide + Protein lysine + O-Acetyl-ADP-ribose + H+ (R10634, EC 2.3.1.286). Catalysed by NAD-dependent protein deacetylase/lipoamidase: Y013_24340.
* NAD+ <=> NADP+. NADPH + NAD+ + H+ <=> NADP+ + NADH + H+ (R13176, EC 7.1.1.1). Catalysed by proton-translocating NAD(P)+ transhydrogenase subunit alpha: Y013_23710, Y013_23720, Y013_24350, Y013_24355; proton-translocating NAD(P)+ transhydrogenase subunit beta: Y013_23725, Y013_24360.
* dGDP <=> dGTP. dGTP + Pyruvate <=> dGDP + Phosphoenolpyruvate (R01858, EC 2.7.1.40). Catalysed by pyruvate kinase: Y013_05305.
* dGDP <=> dGMP. ATP + dGMP <=> ADP + dGDP (R02090, EC 2.7.4.8). Catalysed by guanylate kinase: Y013_02410.
* dCDP <=> dCMP. ATP + dCMP <=> ADP + dCDP (R01665, EC 2.7.4.25). Catalysed by CMP/dCMP kinase: Y013_04590.
* Links Enzyme N6-(lipoyl)lysine + 4-Methyl-2-oxopentanoate and [Dihydrolipoyllysine-residue (2-methylpropanoyl)transferase] S-(3-methylbutanoyl)dihydrolipoyllysine. 4-Methyl-2-oxopentanoate + Enzyme N6-(lipoyl)lysine <=> [Dihydrolipoyllysine-residue (2-methylpropanoyl)transferase] S-(3-methylbutanoyl)dihydrolipoyllysine + CO2 (R01702, EC 1.2.4.4). Catalysed by 2-oxoisovalerate dehydrogenase E1 component subunit alpha: Y013_24380; 2-oxoisovalerate dehydrogenase E1 component subunit beta: Y013_24375; 2-oxoisovalerate dehydrogenase E1 component: Y013_11450.
* 1,4-beta-D-Mannan <=> D-Mannose. 1,4-beta-D-Mannan + (n-1) H2O <=> n D-Mannose (R01332, EC 3.2.1.78). Catalysed by mannan endo-1,4-beta-mannosidase: Y013_07000.
* L-Alanine <=> D-Alanine (R00401, EC 5.1.1.1). Catalysed by alanine racemase: Y013_08315.
* (1R,6S)-1,6-Dihydroxycyclohexa-2,4-diene-1-carboxylate <=> Benzoate. Benzoate + NADPH + H+ + Oxygen <=> (1R,6S)-1,6-Dihydroxycyclohexa-2,4-diene-1-carboxylate + NADP+ (R05622, EC 1.14.12.10). Catalysed by benzoate/toluate 1,2-dioxygenase subunit alpha: Y013_13585; benzoate/toluate 1,2-dioxygenase subunit beta: Y013_13590; benzoate/toluate 1,2-dioxygenase reductase component: Y013_13595.
* Formate <=> CO2. Formate + NAD+ <=> H+ + CO2 + NADH (R00519, EC 1.17.1.9). Catalysed by formate dehydrogenase major subunit: Y013_00380, Y013_00385; formate dehydrogenase iron-sulfur subunit: Y013_00375.
* L-Citrulline <=> L-Arginine. L-Arginine + H2O <=> L-Citrulline + Ammonia (R00552, EC 3.5.3.6). Catalysed by arginine deiminase: Y013_21345.
* 4-Guanidinobutanamide <=> 4-Guanidinobutanoate. 4-Guanidinobutanamide + H2O <=> 4-Guanidinobutanoate + Ammonia (R03180, EC 3.5.1.4). Catalysed by amidase: Y013_00710, Y013_06400, Y013_06900, Y013_12460, Y013_25765.
* Indole <=> L-Tryptophan. L-Serine + Indole <=> L-Tryptophan + H2O (R00674, EC 4.2.1.20). Catalysed by tryptophan synthase alpha chain: Y013_05320; tryptophan synthase beta chain: Y013_05325; tryptophan synthase beta chain: Y013_23200.
* 3-Dehydroshikimate <=> Shikimate. Shikimate + NAD+ <=> 3-Dehydroshikimate + NADH + H+ (R06847, EC 1.1.1.24). Catalysed by quinate/shikimate dehydrogenase (NAD+): Y013_09920, Y013_14040.
* Pyridoxal phosphate <=> Pyridoxamine phosphate. Pyridoxamine phosphate + H2O + Oxygen <=> Pyridoxal phosphate + Ammonia + Hydrogen peroxide (R00277, EC 1.4.3.5). Catalysed by pyridoxamine 5'-phosphate oxidase: Y013_20605, Y013_21510.
* Pyridoxamine phosphate <=> Pyridoxamine. ATP + Pyridoxamine <=> ADP + Pyridoxamine phosphate (R02493, EC 2.7.1.35). Catalysed by pyridoxine kinase: Y013_00755.
* D-Gluconic acid <=> D-Glucono-1,5-lactone. D-Glucono-1,5-lactone + H2O <=> D-Gluconic acid (R01519, EC 3.1.1.17). Catalysed by gluconolactonase: Y013_23805.
* O-Phospho-L-serine <=> L-Cysteine. O-Phospho-L-serine + Hydrogen sulfide <=> L-Cysteine + Orthophosphate (R07274, EC 2.5.1.47). Catalysed by cysteine synthase: Y013_11590.
* Androstenedione <=> Androsta-1,4-diene-3,17-dione. Androstenedione + Acceptor <=> Androsta-1,4-diene-3,17-dione + Reduced acceptor (R09884, EC 1.3.99.4). Catalysed by 3-oxosteroid 1-dehydrogenase: Y013_10735, Y013_10770, Y013_14855, Y013_14890, Y013_19010.
* Androsta-1,4-diene-3,17-dione <=> 9alpha-Hydroxyandrosta-1,4-diene-3,17-dione. Androsta-1,4-diene-3,17-dione + 2 Reduced ferredoxin + 2 H+ + Oxygen <=> 9alpha-Hydroxyandrosta-1,4-diene-3,17-dione + 2 Oxidized ferredoxin + H2O (R09860, EC 1.14.15.30). Catalysed by 3-ketosteroid 9alpha-monooxygenase subunit A: Y013_19020, Y013_19240; 3-ketosteroid 9alpha-monooxygenase subunit B: Y013_08850, Y013_19255.
* 3-Hydroxy-9,10-secoandrosta-1,3,5(10)-triene-9,17-dione <=> 3,4-Dihydroxy-9,10-secoandrosta-1,3,5(10)-triene-9,17-dione. 3-Hydroxy-9,10-secoandrosta-1,3,5(10)-triene-9,17-dione + Reduced FMN + Oxygen <=> 3,4-Dihydroxy-9,10-secoandrosta-1,3,5(10)-triene-9,17-dione + FMN + H2O (R09819, EC 1.14.14.12). Catalysed by 3-hydroxy-9,10-secoandrosta-1,3,5(10)-triene-9,17-dione monooxygenase: Y013_19025, Y013_19280; 3-hydroxy-9,10-secoandrosta-1,3,5(10)-triene-9,17-dione monooxygenase reductase component: Y013_10755, Y013_14875, Y013_19040, Y013_19310.
* 3,4-Dihydroxy-9,10-secoandrosta-1,3,5(10)-triene-9,17-dione <=> 3-Hydroxy-5,9,17-trioxo-4,5:9,10-disecoandrosta-1(10),2-dien-4-oate. 3,4-Dihydroxy-9,10-secoandrosta-1,3,5(10)-triene-9,17-dione + Oxygen <=> 3-Hydroxy-5,9,17-trioxo-4,5:9,10-disecoandrosta-1(10),2-dien-4-oate (R04597, EC 1.13.11.25). Catalysed by 3,4-dihydroxy-9,10-secoandrosta-1,3,5(10)-triene-9,17-dione 4,5-dioxygenase: Y013_19035, Y013_19285.
* 3-Hydroxy-5,9,17-trioxo-4,5:9,10-disecoandrosta-1(10),2-dien-4-oate <=> 3-[(3aS,4S,7aS)-7a-Methyl-1,5-dioxo-octahydro-1H-inden-4-yl]propanoate. 3-Hydroxy-5,9,17-trioxo-4,5:9,10-disecoandrosta-1(10),2-dien-4-oate + H2O <=> 3-[(3aS,4S,7aS)-7a-Methyl-1,5-dioxo-octahydro-1H-inden-4-yl]propanoate + (2Z,4Z)-2-Hydroxyhexa-2,4-dienoate (R09883, EC 3.7.1.17). Catalysed by 4,5:9,10-diseco-3-hydroxy-5,9,17-trioxoandrosta-1(10),2-diene-4-oate hydrolase: Y013_19030.
* 3-[(3aS,4S,7aS)-7a-Methyl-1,5-dioxo-octahydro-1H-inden-4-yl]propanoate <=> 3-[(3aS,4S,7aS)-7a-Methyl-1,5-dioxo-octahydro-1H-inden-4-yl]propanoyl-CoA. ATP + 3-[(3aS,4S,7aS)-7a-Methyl-1,5-dioxo-octahydro-1H-inden-4-yl]propanoate + CoA <=> AMP + Diphosphate + 3-[(3aS,4S,7aS)-7a-Methyl-1,5-dioxo-octahydro-1H-inden-4-yl]propanoyl-CoA (R10769, EC 6.2.1.41). Catalysed by HIP---CoA ligase: Y013_19130.
* Thymine <=> Thymidine. Thymidine + Orthophosphate <=> Thymine + 2-Deoxy-D-ribose 1-phosphate (R01570, EC 2.4.2.2, 2.4.2.4). Catalysed by thymidine phosphorylase: Y013_08000; purine/pyrimidine-nucleoside phosphorylase: Y013_03515.
* dTTP <=> dTMP. dTTP + H2O <=> dTMP + Diphosphate (R11323, EC 3.6.1.9, 3.6.1.-). Catalysed by nucleoside triphosphate diphosphatase: Y013_21630; nucleoside triphosphate pyrophosphatase: Y013_07770.
* Thymidine <=> dTMP. dTMP + H2O <=> Thymidine + Orthophosphate (R01569, EC 3.1.3.5). Catalysed by 5'-nucleotidase: Y013_03635, Y013_17750; 5'-nucleotidase: Y013_03740; 5'/3'-nucleotidase: Y013_09680.
* 7,8-Diaminononanoate <=> 8-Amino-7-(carboxyamino)nonanoate. 7,8-Diaminononanoate + CO2 <=> 8-Amino-7-(carboxyamino)nonanoate (R12933, EC 6.3.3.3). Catalysed by dethiobiotin synthetase: Y013_05575.
* Pimeloyl-CoA <=> 6-Carboxyhex-2-enoyl-CoA. Pimeloyl-CoA + NAD+ <=> 6-Carboxyhex-2-enoyl-CoA + NADH + H+ (R05311, EC 1.3.1.62). Catalysed by pimeloyl-CoA dehydrogenase large subunit: Y013_16145; pimeloyl-CoA dehydrogenase small subunit: Y013_17795.
* 3-Hydroxypimeloyl-CoA <=> 3-Oxopimeloyl-CoA. 3-Hydroxypimeloyl-CoA + NAD+ <=> 3-Oxopimeloyl-CoA + NADH + H+ (R05305, EC 1.1.1.35). Catalysed by 3-hydroxyacyl-CoA dehydrogenase / enoyl-CoA hydratase / 3-hydroxybutyryl-CoA epimerase: Y013_18185.
* 3-Oxopimeloyl-CoA <=> Glutaryl-CoA. 3-Oxopimeloyl-CoA + CoA <=> Glutaryl-CoA + Acetyl-CoA (R05586, EC 2.3.1.16). Catalysed by acetyl-CoA acyltransferase: Y013_00620, Y013_19150, Y013_19375, Y013_15550, Y013_17300.
* Biotin <=> Biotinyl-5'-AMP. ATP + Biotin <=> Diphosphate + Biotinyl-5'-AMP (R01074, EC 6.3.4.15). Catalysed by BirA family transcriptional regulator, biotin operon repressor / biotin---[acetyl-CoA-carboxylase] ligase: Y013_07755.
* Biotinyl-5'-AMP <=> Holo-[carboxylase]. Biotinyl-5'-AMP + Apo-[carboxylase] <=> AMP + Holo-[carboxylase] (R05145, EC 6.3.4.15). Catalysed by BirA family transcriptional regulator, biotin operon repressor / biotin---[acetyl-CoA-carboxylase] ligase: Y013_07755.
* (S)-Allantoin <=> (R)(-)-Allantoin (R03925, EC 5.1.99.3). Catalysed by allantoin racemase: Y013_20245.
* Urea <=> Urea-1-carboxylate. ATP + Urea + HCO3- <=> ADP + Orthophosphate + Urea-1-carboxylate (R00774, EC 6.3.4.6). Catalysed by urea/guanidine carboxylase: Y013_23460.
* Urea-1-carboxylate <=> CO2. Urea-1-carboxylate + H2O <=> 2 CO2 + 2 Ammonia (R00005, EC 3.5.1.54). Catalysed by allophanate hydrolase: Y013_09820, Y013_13940.
* Urea <=> HCO3-. Urea + 2 H2O <=> HCO3- + 2 Ammonia (R13420, EC 3.5.1.5). Catalysed by urease subunit alpha: ureC (Y013_03365), ureC (Y013_13880); urease subunit beta: Y013_03370; urease subunit gamma: ureA (Y013_03375); urease subunit gamma/beta: Y013_13875.
* HCO3- <=> CO2. HCO3- + H+ <=> CO2 + H2O (R10092, EC 4.2.1.1). Catalysed by carbonic anhydrase: Y013_18815.
* ADP-glucose <=> alpha-Maltose 1-phosphate. ADP-glucose + D-Glucose 1-phosphate <=> ADP + alpha-Maltose 1-phosphate (R11530, EC 2.4.1.342). Catalysed by alpha-maltose-1-phosphate synthase: Y013_22925.
* alpha-Maltose 1-phosphate <=> Amylose. alpha-Maltose 1-phosphate + Amylose(n) <=> Orthophosphate + Amylose(n+2) (R09994, EC 2.4.99.16). Catalysed by starch synthase (maltosyl-transferring): Y013_00100.
* Starch <=> Dextrin. Starch <=> Dextrin + Maltose (R02112, EC 3.2.1.1). Catalysed by maltose alpha-D-glucosyltransferase / alpha-amylase: Y013_20295.
* Maltodextrin <=> Maltose. Maltodextrin + H2O <=> Maltose (R11262, EC 3.2.1.1). Catalysed by maltose alpha-D-glucosyltransferase / alpha-amylase: Y013_20295.
* Maltose <=> D-Glucose. Maltose + H2O <=> 2 D-Glucose (R00028, EC 3.2.1.20). Catalysed by alpha-glucosidase: Y013_00490.
* Maltose <=> alpha,alpha-Trehalose (R01557, EC 5.4.99.16). Catalysed by maltose alpha-D-glucosyltransferase / alpha-amylase: Y013_20295.
* Maltose <=> D-Glucose. Amylose + n D-Glucose <=> n Maltose (R05196, EC 2.4.1.25). Catalysed by 4-alpha-glucanotransferase: Y013_24260.
* Maltose <=> alpha-Maltose 1-phosphate. ATP + Maltose <=> ADP + alpha-Maltose 1-phosphate (R09945, EC 2.7.1.175). Catalysed by maltokinase: Y013_20290.
* 4a-Hydroxytetrahydrobiopterin <=> Dihydrobiopterin. 4a-Hydroxytetrahydrobiopterin <=> Dihydrobiopterin + H2O (R04734, EC 4.2.1.96). Catalysed by 4a-hydroxytetrahydrobiopterin dehydratase: Y013_22770.
* Tetrahydrobiopterin <=> 7,8-Dihydrobiopterin. Tetrahydrobiopterin + NADP+ <=> 7,8-Dihydrobiopterin + NADPH + H+ (R11765, EC 1.5.1.3). Catalysed by dihydrofolate reductase: Y013_21080.
* Naringenin <=> Naringenin 7-O-beta-D-glucoside. Naringenin 7-O-beta-D-glucoside + H2O <=> Naringenin + beta-D-Glucose (R13081, EC 3.2.1.21). Catalysed by beta-glucosidase: Y013_23530.
* Ectoine <=> 5-Hydroxyectoine. Ectoine + 2-Oxoglutarate + Oxygen <=> 5-Hydroxyectoine + Succinate + CO2 (R08050, EC 1.14.11.55). Catalysed by ectoine hydroxylase: Y013_20325.
* (S)-4-Hydroxymandelonitrile <=> Dhurrin. Dhurrin + H2O <=> (S)-4-Hydroxymandelonitrile + beta-D-Glucose (R10035, EC 3.2.1.21). Catalysed by beta-glucosidase: Y013_23530.
* Reduced FMN <=> FMN. Reduced FMN + NADP+ <=> FMN + NADPH + H+ (R05706, EC 1.5.1.38). Catalysed by FMN reductase: Y013_04995.
* Reduced FMN <=> Dimethylbenzimidazole. Reduced FMN + Oxygen <=> Dimethylbenzimidazole + D-Erythrose 4-phosphate + H2O (R09083, EC 1.13.11.79). Catalysed by 5,6-dimethylbenzimidazole synthase: Y013_19835.
* Methylamine <=> Formaldehyde. Methylamine + H2O + 2 Amicyanin <=> Formaldehyde + Ammonia + 2 Reduced amicyanin + 2 H+ (R00606, EC 1.4.9.1). Catalysed by methylamine dehydrogenase light chain: Y013_17135.
* Formaldehyde <=> Formate. 2 Formaldehyde + H2O <=> Formate + Methanol (R00614, EC 1.2.98.1). Catalysed by formaldehyde dismutase / methanol dehydrogenase: Y013_08845.
* S-(Hydroxymethyl)glutathione <=> S-Formylglutathione. S-(Hydroxymethyl)glutathione + NAD+ <=> S-Formylglutathione + NADH + H+ (R06983, EC 1.1.1.284). Catalysed by S-(hydroxymethyl)glutathione dehydrogenase / alcohol dehydrogenase: Y013_06250.
* Methylamine <=> N-Methyl-L-glutamate. Methylamine + L-Glutamate <=> Ammonia + N-Methyl-L-glutamate (R01586, EC 2.1.1.21). Catalysed by methylamine---glutamate N-methyltransferase subunit A: Y013_00690; methylamine---glutamate N-methyltransferase subunit B: Y013_00685; methylamine---glutamate N-methyltransferase subunit C: Y013_00680.
* Trimethylamine <=> Trimethylamine N-oxide. Trimethylamine + NADPH + H+ + Oxygen <=> Trimethylamine N-oxide + NADP+ + H2O (R05623, EC 1.14.13.148). Catalysed by trimethylamine monooxygenase: Y013_00300.
* Acetone <=> Methyl acetate. Acetone + NADPH + H+ + Oxygen <=> Methyl acetate + NADP+ + H2O (R10704, EC 1.14.13.226). Catalysed by acetone monooxygenase (methyl acetate-forming): Y013_12765.
* Methyl acetate <=> Acetate. Methyl acetate + H2O <=> Acetate + Methanol (R10705, EC 3.1.1.114). Catalysed by methyl acetate hydrolase: Y013_12745.
* 5-Oxoproline <=> L-Glutamate. ATP + 5-Oxoproline + 2 H2O <=> ADP + Orthophosphate + L-Glutamate (R00251, EC 3.5.2.9). Catalysed by 5-oxoprolinase (ATP-hydrolysing) subunit A: Y013_18895.
* Propanoate <=> Propanoyl-CoA. ATP + Propanoate + CoA <=> AMP + Diphosphate + Propanoyl-CoA (R00925, EC 6.2.1.1, 6.2.1.17). Catalysed by acetyl-CoA synthetase: Y013_01195, Y013_18500, Y013_25910; propionyl-CoA synthetase: Y013_20695.
* Propanoate <=> Propanoyl phosphate. ATP + Propanoate <=> ADP + Propanoyl phosphate (R01353, EC 2.7.2.1). Catalysed by acetate kinase: Y013_10160, Y013_14280.
* D-Tagatose 6-phosphate <=> D-Tagatose 1,6-bisphosphate. D-Tagatose 6-phosphate + ATP <=> D-Tagatose 1,6-bisphosphate + ADP (R03236, EC 2.7.1.11). Catalysed by 6-phosphofructokinase 2: Y013_02480; ATP-dependent phosphofructokinase / diphosphate-dependent phosphofructokinase: Y013_06770.
* D-Tagatose 6-phosphate <=> D-Tagatose 1,6-bisphosphate. CTP + D-Tagatose 6-phosphate <=> CDP + D-Tagatose 1,6-bisphosphate (R03237, EC 2.7.1.11). Catalysed by 6-phosphofructokinase 2: Y013_02480.
* D-Tagatose 6-phosphate <=> D-Tagatose 1,6-bisphosphate. UTP + D-Tagatose 6-phosphate <=> UDP + D-Tagatose 1,6-bisphosphate (R03238, EC 2.7.1.11). Catalysed by 6-phosphofructokinase 2: Y013_02480.
* D-Tagatose 6-phosphate <=> D-Tagatose 1,6-bisphosphate. ITP + D-Tagatose 6-phosphate <=> IDP + D-Tagatose 1,6-bisphosphate (R03239, EC 2.7.1.11). Catalysed by 6-phosphofructokinase 2: Y013_02480.
* myo-Inositol 4-phosphate <=> myo-Inositol. myo-Inositol 4-phosphate + H2O <=> myo-Inositol + Orthophosphate (R01186, EC 3.1.3.25). Catalysed by myo-inositol-1(or 4)-monophosphatase: Y013_01845, Y013_05375.
* 4-Aminobutyraldehyde <=> 4-Aminobutanoate. 4-Aminobutyraldehyde + NADP+ + H2O <=> 4-Aminobutanoate + NADPH + H+ (R01986, EC 1.2.1.3). Catalysed by aldehyde dehydrogenase (NAD+): Y013_11580, Y013_23855, Y013_24210.
* 4-Aminobutyraldehyde <=> 4-Aminobutanoate. 4-Aminobutyraldehyde + NAD+ + H2O <=> 4-Aminobutanoate + NADH + H+ (R02549, EC 1.2.1.3). Catalysed by aldehyde dehydrogenase (NAD+): Y013_11580, Y013_23855, Y013_24210.
